# Cardiolipin Biosynthesis CL(18:0/18:0/18:0/22:1(13Z)) (SMP0081241, PW082257)

Organism: Arabidopsis thaliana
Category: Metabolite Pathway / Metabolic

## Description
Cardiolipin (CL) is an important component of the inner mitochondrial membrane, and it is essential for the optimal function of numerous enzymes that are involved in mitochondrial energy metabolism (Wikipedia). Cardiolipin biosynthesis occurs mainly in the mitochondria. All membrane-localized enzymes are coloured dark green in the image. First, dihydroxyacetone phosphate (or glycerone phosphate) from glycolysis is used by the chloroplastic enzyme glycerol-3-phosphate dehydrogenase [NAD(+)] to synthesize sn-glycerol 3-phosphate. Second, the mitochondrial enzyme glycerol-3-phosphate acyltransferase esterifies an acyl-group to the sn-1 position of sn-glycerol 3-phosphate to form 1-acyl-sn-glycerol 3-phosphate (lysophosphatidic acid or LPA). Third, the enzyme 1-acyl-sn-glycerol-3-phosphate acyltransferase converts LPA into phosphatidic acid (PA or 1,2-diacyl-sn-glycerol 3-phosphate) by esterifying an acyl-group to the sn-2 position of the glycerol backbone. PA is then transferred to the inner mitochondrial membrane to continue cardiolipin synthesis. Fourth, magnesium-dependent phosphatidate cytidylyltransferase catalyzes the conversion of PA into CDP-diacylglycerol. Fifth, CDP-diacylglycerol--glycerol-3-phosphate 3-phosphatidyltransferase synthesizes phosphatidylglycerophosphate (PGP). Sixth, phosphatidylglycerophosphatase and protein-tyrosine phosphatase dephosphorylates PGP to form phosphatidylglycerol (PG). Last, cardiolipin synthase catalyzes the synthesis of cardiolipin by transferring a phosphatidyl group from a second CDP-diacylglycerol to PG. It requires a divalent metal cation cofactor.

## Reactions and transport
1. NADH + Dihydroxyacetone phosphate + Hydrogen Ion => NAD + Glycerol 3-phosphate; enzyme: Glycerol-3-phosphate dehydrogenase [NAD(+)], chloroplastic (DHAPRD)
2. Stearoyl-CoA + Glycerol 3-phosphate => Coenzyme A + LPA(18:0/0:0); enzyme: glycerol-3-phosphate acyltransferase 1 (GPAT1)
3. Stearoyl-CoA + LPA(18:0/0:0) => Coenzyme A + PA(18:0/18:0); enzyme: 1-acyl-sn-glycerol-3-phosphate acyltransferase 3 (LPAT3)
4. Transport: PA(18:0/18:0) [Mitochondrial Outer Membrane] => PA(18:0/18:0) [Mitochondrial Inner Membrane]
5. Cytidine triphosphate + PA(18:0/18:0) => Pyrophosphate + CDP-DG(18:0/18:0); enzyme: Phosphatidate cytidylyltransferase 1 (CDS1); EC 2.7.7.41
6. CDP-DG(18:0/18:0) + Glycerol 3-phosphate => Cytidine monophosphate + PGP(18:0/18:0); enzyme: CDP-diacylglycerol--glycerol-3-phosphate 3-phosphatidyltransferase 1, chloroplastic (PGP1); EC 2.7.8.5
7. Water + PGP(18:0/18:0) => PG(18:0/18:0) + Phosphate; enzyme: Putative dual specificity protein phosphatase DSP8 (AT2G35680)
8. PG(18:0/18:0) + CDP-DG(18:0/22:1(13Z)) => Cytidine monophosphate + CL(18:0/18:0/18:0/22:1(13Z)); enzyme: Cardiolipin synthase (CMP-forming), mitochondrial (CLS)

## Linked pathways
Glycolysis via Dihydroxyacetone phosphate

## Proteins
Cardiolipin synthase (CMP-forming), mitochondrial (CLS, Q93YW7); Phosphatidate cytidylyltransferase 1 (CDS1, O04928); 1-acyl-sn-glycerol-3-phosphate acyltransferase 3 (LPAT3, Q9SYC8); Putative dual specificity protein phosphatase DSP8 (AT2G35680, Q9ZQP1); glycerol-3-phosphate acyltransferase 1 (GPAT1, Q9SHJ5); CDP-diacylglycerol--glycerol-3-phosphate 3-phosphatidyltransferase 1, chloroplastic (PGP1, O80952); Glycerol-3-phosphate dehydrogenase [NAD(+)] 1, chloroplastic (DHAPRD, Q9SCX9)

## Metabolites
CDP-DG(18:0/18:0); CDP-DG(18:0/22:1(13Z)); CL(18:0/18:0/18:0/22:1(13Z)); Coenzyme A; Cytidine monophosphate; Cytidine triphosphate; Dihydroxyacetone phosphate; Glycerol 3-phosphate; Hydrogen Ion; LPA(18:0/0:0); NAD; NADH; PA(18:0/18:0); PG(18:0/18:0); PGP(18:0/18:0); Phosphate; Pyrophosphate; Stearoyl-CoA; Water

## References
PMID 22409430, PMID 22303259, PMID 9628582, PMID 27862469, PMID 14593172, PMID 12897259, PMID 11130712, PMID 14993207, PMID 9085581, PMID 12068104, PMID 10617197